SRR9205683.asm1 (Gibbons-Lab/2021_microbiome_course_data): Pyruvate metabolism
Organism: an organism or community that the file does not name
16 reactions and 24 genes.
The model file names no subsystems; reactions are grouped by the subsystem or pathway that their identifiers have in BiGG, VMH, KEGG or MetaCyc, so a group may be only a fragment of its pathway.

reaction | equation | compartment | EC | gene rule | PMID
AADb | Acetate + ATP <=> Acetyl-adenylate + Diphosphate | cytosol | - | k141_62_153 | -
AADa | Acetyl-adenylate + Coenzyme A <=> Acetyl-CoA + AMP | cytosol | - | k141_62_153 | -
Acetaldehyde dehydrogenase (acetylating) | Acetaldehyde + Coenzyme A + Nicotinamide adenine dinucleotide <=> Acetyl-CoA + H+ + Nicotinamide adenine dinucleotide - reduced | cytosol | 1.2.1.10 | k141_20_48 or k141_57_97 or k141_62_104 | -
Phosphotransacetylase | Acetyl-CoA + Phosphate <=> Acetyl phosphate + Coenzyme A | cytosol | 2.3.1.8 | k141_23_25 or k141_62_206 | -
Acetate kinase | Acetate + ATP <=> Acetyl phosphate + ADP | cytosol | 2.7.2.1, 2.7.2.15 | k141_62_205 or k141_74_6 | -
Succinyl-CoA:acetate CoA transferase | Acetate + Succinyl-CoA <=> Acetyl-CoA + Succinate | cytosol | 2.8.3.18 | k141_73_62 | -
Acetyl-CoA synthetase | Acetate + ATP + Coenzyme A => Acetyl-CoA + AMP + Diphosphate | cytosol | 6.2.1.1 | k141_62_153 or k141_85_7 | -
Alcohol dehydrogenase (L-lactaldehyde) | L-Lactaldehyde + Nicotinamide adenine dinucleotide <=> H+ + Methylglyoxal + Nicotinamide adenine dinucleotide - reduced | cytosol | 1.1.1.21, 1.1.1.6, 1.1.1.78 | k141_29_191 or k141_36_48 | -
Alcohol dehydrogenase (ethanol) | Ethanol + Nicotinamide adenine dinucleotide <=> Acetaldehyde + H+ + Nicotinamide adenine dinucleotide - reduced | cytosol | 1.1.1.1, 1.1.1.71 | k141_20_48 or k141_29_191 or k141_57_97 or k141_62_104 | -
Aldose reductase (acetol) | Acetol cytosol + H+ + Nicotinamide adenine dinucleotide phosphate - reduced => (S)-Propane-1,2-diol + Nicotinamide adenine dinucleotide phosphate | cytosol | - | k141_85_144 or k141_85_146 | -
D-lactate dehydrogenase | D-Lactate + Nicotinamide adenine dinucleotide <=> H+ + Nicotinamide adenine dinucleotide - reduced + Pyruvate | cytosol | 1.1.1.28 | k141_20_107 or k141_57_137 | -
Pyruvate formate lyase | Coenzyme A + Pyruvate => Acetyl-CoA + Formate | cytosol | 2.3.1.54 | k141_29_153 or (k141_29_153 and k141_29_154) | -
Pyruvate flavodoxin oxidoreductase | Coenzyme A + Flavodoxin (oxidized) - obsolete + H+ + Pyruvate => Acetyl-CoA + CO2 + Flavodoxin (reduced) - obsolete | cytosol | 1.2.7.-, 1.2.7.1 | k141_90_94 or (k141_89_70 and k141_90_94) | -
Sodium transport out via ABC system | ATP [cytosol] + H2O [cytosol] + Sodium [cytosol] => ADP [cytosol] + H+ [cytosol] + Sodium [extracellular space] + Phosphate [cytosol] | several | 3.6.3.15, 3.6.3.7 | k141_0_15 or (k141_0_138 and k141_0_139) | -
Oxaloacetate decarboxylase | H+ + Oxaloacetate => CO2 + Pyruvate | cytosol | 1.1.1.38, 1.1.1.40, 4.1.1.3 | k141_23_25 or k141_90_50 | -
Oxaloacetate decarboxylase sodium pump | H+ [cytosol] + 2 Sodium [cytosol] + Oxaloacetate [cytosol] => CO2 [cytosol] + 2 Sodium [periplasm] + Pyruvate [cytosol] | several | - | k141_90_50 | -